One subsystem of MGYG000316747.gff (ParkinsonLab/ChickenGIT_modeling), a genome-scale metabolic model of an organism or community that the file does not name: 5 reactions and 2 genes.

1. L-serine ammonia-lyase, EC 4.3.1.17, 4.2.1.13
   L-Serine -> Pyruvate + NH3  (cytosol)
   Genes: MGYG000316747_26_16273_17208

2. L-Serine hydro-lyase (deaminating), EC 4.3.1.17, 4.2.1.13
   L-Serine <-> H2O + Dehydroalanine  (cytosol)
   Genes: MGYG000316747_26_16273_17208

3. 2-Aminoacrylate aminohydrolase, EC 4.3.1.17, 4.2.1.13
   H2O + Dehydroalanine -> Pyruvate + NH3  (cytosol)
   Genes: MGYG000316747_26_16273_17208

4. 5,10-Methylenetetrahydrofolate:glycine hydroxymethyltransferase, EC 2.1.2.1
   H2O + Glycine + 5-10-Methylenetetrahydrofolate <-> L-Serine + Tetrahydrofolate  (cytosol)
   Genes: MGYG000316747_35_2495_3721

5. 5,10-methylenetetrahydromethanopterin:glycine hydroxymethyltransferase, EC 2.1.2.1
   L-Serine + H4MPT -> H2O + Glycine + 5,10-Methylenetetrahydromethanopterin  (cytosol)
   Genes: MGYG000316747_35_2495_3721 Closed in the default model.

Genes: MGYG000316747_26_16273_17208, MGYG000316747_35_2495_3721

Subsystem: glycine betaine degradation I